Biosynthesis of unsaturated fatty acids in Bacillus subtilis QB928
Subsystem of Path2Models BMID000000142094, a genome-scale metabolic model of Bacillus subtilis QB928. It holds 6 reactions and 14 genes.
The model assigns no subsystems; reactions are grouped by the KEGG pathway of their KEGG reaction, so a group may be only a fragment of its pathway. Arrows are two-way because the pipeline did not curate directions.

1. R07765, EC 1.3.1.93
   H(+) + NADH(2-) + (2E)-Octadecenoyl-[acp] <=> Octadecanoyl-[acyl-carrier protein] + NAD(+)  (intracellular)
   Genes: B657_11720

2. R07764, EC 4.2.1.134
   H2O + (2E)-Octadecenoyl-[acp] <=> 3-Hydroxyoctadecanoyl-[acp]  (intracellular)
   Genes: B657_04030 or B657_36370

3. R07763, EC 1.1.1.100
   H(+) + 3-Oxostearoyl-[acp] + NADPH <=> 3-Hydroxyoctadecanoyl-[acp] + NADP(+)  (intracellular)
   Genes: B657_11980 or B657_15910 or B657_16870 or B657_18500 or B657_29420 or B657_32900 or B657_33590 or B657_37680

4. R07759, EC 1.1.1.-, 1.1.1.211, 1.1.1.330
   H(+) + 3-oxooctadecanoyl-CoA(4-) + NADPH <=> 3-hydroxyoctadecanoyl-CoA(4-) + NADP(+)  (intracellular)
   Genes: B657_11980 or B657_15910 or B657_16870 or B657_18500 or B657_29420 or B657_32900 or B657_33590 or B657_37680

5. R07762, EC 2.3.1.179, 2.3.1.199, 2.3.1.41
   CO(2) + 3-Oxostearoyl-[acp] + holo-[acyl-carrier protein] <=> carboxyacetyl-[acyl-carrier protein] + palmitoyl-[acyl-carrier protein]  (intracellular)
   Genes: B657_11340

6. Palmitoyl-CoA hydrolase, EC 3.1.2.2, 3.1.2.22
   H2O + palmitoyl-CoA <=> H(+) + palmitate + CoA  (intracellular)
   Genes: B657_10270 or B657_28560

Genes: B657_11720, B657_04030, B657_36370, B657_11340, B657_11980, B657_15910, B657_16870, B657_18500, B657_29420, B657_32900, B657_33590, B657_37680, B657_10270, B657_28560